Phosphatidylcholine Biosynthesis PC(18:4(6Z,9Z,12Z,15Z)/20:4(8Z,11Z,14Z,17Z)) (SMP0087014, PW088033)

Organism: Rattus norvegicus
Category: Metabolite Pathway / Metabolic
Propagated by homology from PW015423

Description
Phosphatidylcholines (PC) are a class of phospholipids that incorporate a phosphocholine headgroup into a diacylglycerol backbone. They are the most abundant phospholipid in eukaryotic cell membranes and has both structural and signalling roles. In eukaryotes, there exist two phosphatidylcholine biosynthesis pathways: the Kennedy pathway and the methylation pathway. The Kennedy pathway begins with the direct phosphorylation of free choline into phosphocholine followed by conversion into CDP-choline and subsequently phosphatidylcholine. It is the major synthesis route in animals. The methylation pathway involves the 3 successive methylations of phosphatidylethanolamine to form phosphatidylcholine. The first reaction of the Kennedy pathway involves the cytosol-localized enzyme choline/ethanolamine kinase catalyzing the conversion of choline into phosphocholine. Second, choline-phosphate cytidylyltransferase, localized to the endoplasmic reticulum membrane, catalyzes the conversion of phosphocholine to CDP-choline. Last, choline/ethanolaminephosphotransferase catalyzes phosphatidylcholine biosynthesis from CDP-choline. It requires either magnesium or manganese ions as cofactors. A parallel Kennedy pathway forms phosphatidylethanolamine from ethanolamine - the only difference being a different enzyme, ethanolamine-phosphate cytidylyltransferase, catalyzing the second step. Phosphatidylethanolamine is also synthesized from phosphatidylserine in the mitochondrial membrane by phosphatidylserine decarboxylase. Phosphatidylethanolamine funnels into the methylation pathway in which phosphatidylethanolamine N-methyltransferase (PEMT) then catalyzes three sequential N-methylation steps to convert phosphatidylethanolamine to phosphatidylcholine. PEMT uses S-adenosyl-L-methionine as a methyl donor.

Steps
1. PS(18:4(6Z,9Z,12Z,15Z)/20:4(8Z,11Z,14Z,17Z)) => PE(18:4(6Z,9Z,12Z,15Z)/20:4(8Z,11Z,14Z,17Z)) + Carbon dioxide; catalysed by Phosphatidylserine decarboxylase proenzyme, mitochondrial (Pisd)
2. Transport: PE(18:4(6Z,9Z,12Z,15Z)/20:4(8Z,11Z,14Z,17Z)) [Endoplasmic Reticulum Membrane] => PE(18:4(6Z,9Z,12Z,15Z)/20:4(8Z,11Z,14Z,17Z)) [Mitochondrial membrane]
3. Transport: PE(18:4(6Z,9Z,12Z,15Z)/20:4(8Z,11Z,14Z,17Z)) [Mitochondrial Inner Membrane] => PE(18:4(6Z,9Z,12Z,15Z)/20:4(8Z,11Z,14Z,17Z)) [Mitochondrial membrane]
4. PE(18:4(6Z,9Z,12Z,15Z)/20:4(8Z,11Z,14Z,17Z)) + S-Adenosylmethionine => S-Adenosylhomocysteine + PE-NMe(18:4(6Z,9Z,12Z,15Z)/20:4(8Z,11Z,14Z,17Z)); catalysed by Phosphatidylethanolamine N-methyltransferase (Pemt)
5. PE-NMe(18:4(6Z,9Z,12Z,15Z)/20:4(8Z,11Z,14Z,17Z)) + S-Adenosylmethionine => S-Adenosylhomocysteine + PE-NMe2(18:4(6Z,9Z,12Z,15Z)/20:4(8Z,11Z,14Z,17Z)); catalysed by Phosphatidylethanolamine N-methyltransferase (Pemt); EC 2.1.1.71
6. PE-NMe2(18:4(6Z,9Z,12Z,15Z)/20:4(8Z,11Z,14Z,17Z)) + S-Adenosylmethionine => S-Adenosylhomocysteine + PC(18:4(6Z,9Z,12Z,15Z)/20:4(8Z,11Z,14Z,17Z)); catalysed by Phosphatidylethanolamine N-methyltransferase (Pemt); EC 2.1.1.71
7. Transport: PC(18:4(6Z,9Z,12Z,15Z)/20:4(8Z,11Z,14Z,17Z)) [Endoplasmic Reticulum Membrane] => PC(18:4(6Z,9Z,12Z,15Z)/20:4(8Z,11Z,14Z,17Z)) [Mitochondrial membrane]
8. Ethanolamine + Adenosine triphosphate => Adenosine diphosphate + Hydrogen Ion + O-Phosphoethanolamine; catalysed by Choline/ethanolamine kinase (Chka); EC 2.7.1.82
9. Cytidine triphosphate + O-Phosphoethanolamine => CDP-Ethanolamine + Pyrophosphate; catalysed by Ethanolamine-phosphate cytidylyltransferase (Pcyt2); EC 2.7.7.14
10. CDP-Ethanolamine + DG(18:4(6Z,9Z,12Z,15Z)/20:4(8Z,11Z,14Z,17Z)/0:0) => Cytidine monophosphate + PE(18:4(6Z,9Z,12Z,15Z)/20:4(8Z,11Z,14Z,17Z)); catalysed by Cholinephosphotransferase 1 (Chpt1)
11. Choline + Adenosine triphosphate => Adenosine diphosphate + Phosphorylcholine; catalysed by Choline/ethanolamine kinase (Chka)
12. Cytidine triphosphate + Phosphorylcholine => CDP-Choline + Pyrophosphate; catalysed by Choline-phosphate cytidylyltransferase (Pcyt1a); EC 2.7.7.15
13. DG(18:4(6Z,9Z,12Z,15Z)/20:4(8Z,11Z,14Z,17Z)/0:0) + CDP-Choline => Cytidine monophosphate + Hydrogen Ion + PC(18:4(6Z,9Z,12Z,15Z)/20:4(8Z,11Z,14Z,17Z)); catalysed by Cholinephosphotransferase 1 (Chpt1)

Proteins
Phosphatidylethanolamine N-methyltransferase (Pemt, Q08388); Phosphatidylserine decarboxylase proenzyme, mitochondrial (Pisd, D3ZAW2); Choline-phosphate cytidylyltransferase A (Pcyt1a, P19836); Ethanolamine-phosphate cytidylyltransferase (Pcyt2, O88637); Choline kinase alpha (Chka, Q01134); Cholinephosphotransferase 1 (Chpt1, Q66H21)

Metabolites
Adenosine diphosphate; Adenosine triphosphate; CDP-Choline; CDP-Ethanolamine; Carbon dioxide; Choline; Cytidine monophosphate; Cytidine triphosphate; DG(18:4(6Z,9Z,12Z,15Z)/20:4(8Z,11Z,14Z,17Z)/0:0); Ethanolamine; Hydrogen Ion; O-Phosphoethanolamine; PC(18:4(6Z,9Z,12Z,15Z)/20:4(8Z,11Z,14Z,17Z)); PE(18:4(6Z,9Z,12Z,15Z)/20:4(8Z,11Z,14Z,17Z)); PE-NMe(18:4(6Z,9Z,12Z,15Z)/20:4(8Z,11Z,14Z,17Z)); PE-NMe2(18:4(6Z,9Z,12Z,15Z)/20:4(8Z,11Z,14Z,17Z)); PS(18:4(6Z,9Z,12Z,15Z)/20:4(8Z,11Z,14Z,17Z)); Phosphorylcholine; Pyrophosphate; S-Adenosylhomocysteine; S-Adenosylmethionine

References
PMID 10493918, PMID 15489334, PMID 22673903, PMID 2166941, PMID 8381041